A KEGG organism pathway
Organism: Colwellia sp. Arc7-D (Prokaryotes > Bacteria > other Gammaproteobacteria > Colwellia)
Projected from a reference pathway through KEGG orthologs, so not all of it need apply to this organism.
Only part of this genome's gene assignments is listed here.

## Reactions
* 3-Cyano-L-alanine => gamma-Glutamyl-beta-cyanoalanine. 3-Cyano-L-alanine + L-Glutamate <=> gamma-Glutamyl-beta-cyanoalanine + H2O (R03970, EC 2.3.2.2). Catalysed by gamma-glutamyltranspeptidase / glutathione hydrolase: ggt (DBO93_05500), ggt (DBO93_10725).
* 3-Aminopropiononitrile => gamma-Glutamyl-beta-aminopropiononitrile. 3-Aminopropiononitrile + L-Glutamate <=> gamma-Glutamyl-beta-aminopropiononitrile + H2O (R03971, EC 2.3.2.2). Catalysed by gamma-glutamyltranspeptidase / glutathione hydrolase: ggt.
* Glycine <=> L-Serine. 5,10-Methylenetetrahydrofolate + Glycine + H2O <=> Tetrahydrofolate + L-Serine (R00945, EC 2.1.2.1). Catalysed by glycine hydroxymethyltransferase: glyA (DBO93_15720).

The pathway described above: Cyanoamino acid metabolism - Colwellia sp. Arc7-D
KEGG pathway cola00460
Class: Metabolism > Metabolism of other amino acids
